Cardiolipin Biosynthesis CL(i-13:0/18:0/i-24:0/i-24:0) (SMP0240184)

Organism: Homo sapiens
Category: Metabolite Pathway / Metabolic

Reactions among these elements:
1. Dihydroxyacetone phosphate + NADH => Glycerol 3-phosphate + NAD; catalysed by Glycerol-3-phosphate dehydrogenase [NAD(+)], cytoplasmic (GPD1)
2. Isotridecanoyl-CoA + Glycerol 3-phosphate => Coenzyme A + LysoPA(i-13:0/0:0); catalysed by Glycerol-3-phosphate acyltransferase (GPAM)

Proteins:
Glycerol-3-phosphate dehydrogenase [NAD(+)], cytoplasmic (GPD1, P21695); 1-Acyl-sn-glycerol-3-phosphate acyltransferase epsilon (AGPAT5, Q9NUQ2); Phosphatidate cytidylyltransferase 2 (CDS2, O95674); CDP-diacylglycerol--glycerol-3-phosphate 3-phosphatidyltransferase, mitochondrial (PGS1, Q32NB8); Phosphatidylglycerophosphatase and protein-tyrosine phosphatase 1 (PTPMT1, Q8WUK0); Cardiolipin synthase (CRLS1, Q9UJA2); Glycerol-3-phosphate acyltransferase

Genes in the diagram:
GPAM

Metabolites:
CDP-DG(i-24:0/i-24:0); Coenzyme A; Cytidine monophosphate; Cytidine triphosphate; Dihydroxyacetone phosphate; Glycerol 3-phosphate; Hydrogen Ion; Isotridecanoyl-CoA; LysoPA(i-13:0/0:0); NAD; NADH; PG(16:0/16:0); Phosphate; Pyrophosphate; Stearoyl-CoA; Water

Description:
Cardiolipin (CL) is an important component of the inner mitochondrial membrane where it constitutes about 20% of the total lipid composition. It is essential for the optimal function of numerous enzymes that are involved in mitochondrial energy metabolism (Wikipedia). Cardiolipin biosynthesis occurs mainly in the mitochondria, but there also exists an alternative synthesis route for CDP-diacylglycerol that takes place in the endoplasmic reticulum. This second route may supplement this pathway. All membrane-localized enzymes are coloured dark green in the image. First, dihydroxyacetone phosphate (or glycerone phosphate) from glycolysis is used by the cytosolic enzyme glycerol-3-phosphate dehydrogenase [NAD(+)] to synthesize sn-glycerol 3-phosphate. Second, the mitochondrial outer membrane enzyme glycerol-3-phosphate acyltransferase esterifies an acyl-group to the sn-1 position of sn-glycerol 3-phosphate to form 1-acyl-sn-glycerol 3-phosphate (lysophosphatidic acid or LPA). Third, the enzyme 1-acyl-sn-glycerol-3-phosphate acyltransferase converts LPA into phosphatidic acid (PA or 1,2-diacyl-sn-glycerol 3-phosphate) by esterifying an acyl-group to the sn-2 position of the glycerol backbone. PA is then transferred to the inner mitochondrial membrane to continue cardiolipin synthesis. Fourth, magnesium-dependent phosphatidate cytidylyltransferase catalyzes the conversion of PA into CDP-diacylglycerol. Fifth, CDP-diacylglycerol--glycerol-3-phosphate 3-phosphatidyltransferase synthesizes phosphatidylglycerophosphate (PGP). Sixth, phosphatidylglycerophosphatase and protein-tyrosine phosphatase dephosphorylates PGP to form phosphatidylglycerol (PG). Last, cardiolipin synthase catalyzes the synthesis of cardiolipin by transferring a phosphatidyl group from a second CDP-diacylglycerol to PG. It requires a divalent metal cation cofactor.

References:
PMID 16678169, PMID 21173190, PMID 22409430, PMID 16460752, PMID 24549054, PMID 7772607, PMID 14702039, PMID 17974005